One subsystem of modelPP_galactosidase (edkerk/pcSecYeastSpecies), a genome-scale metabolic model of Komagataella phaffii GS115: 6212 reactions and 186 genes (part 27 of 29).
The model file names no subsystems; reactions are grouped by the subsystem or pathway that their identifiers have in BiGG, VMH, KEGG or MetaCyc, so a group may be only a fragment of its pathway.

5521. PAS_chr3_0475_Signal peptidase
   H2O [cytoplasm] + PAS_chr3_0475_translocate_3 [cytoplasm] → PAS_chr3_0475 [endoplasmic reticulum] + PAS_chr3_0475_sp [endoplasmic reticulum]

5522. PAS_chr3_0475_export sp to cytosol
   PAS_chr3_0475_sp [endoplasmic reticulum] → PAS_chr3_0475_sp [cytoplasm]

5523. PAS chr3 0475 M9 ERADM sec Sbh1p Sss1p Ssh1p Cdc48p Ubx2p Ufd1p Npl4p complex
   8 Ubiquitin_for_Transfer [cytoplasm] + PAS_chr3_0475_M9_misf_G5 [endoplasmic reticulum] → 8 Ubiquitin [cytoplasm] + PAS_chr3_0475_M9_misf_G6 [cytoplasm]

5524. PAS chr3 0475 M9 ERAD sec Dsk2p Rad23p Png1p Uba1p complex
   PAS_chr3_0475_M9_misf_G6 [cytoplasm] → 2 N-Acetyl-D-glucosamine 1-phosphate [cytoplasm] + 7 D-Mannose [endoplasmic reticulum] + PAS_chr3_0475_misfolding [cytoplasm]

5525. PAS_chr3_0475_M8_COPII_common_ERGLA_Sec12p_Sar1p_Sec23p_Sec24p_Erv29p COPII formation
   PAS_chr3_0475_M8_COP_coated [endoplasmic reticulum] → PAS_chr3_0475_M8_COP_coated [cytoplasm]

5526. PAS_chr3_0475_M8_COPII_common_ERGLA_Ypt1p_Uso1p_bug1p_Bet3p_Bet5p_Trs20p_Trs23p_Trs31p_Trs33p COPII fusion
   H2O [cytoplasm] + GTP [cytoplasm] + PAS_chr3_0475_M8_COP_coated [cytoplasm] → H+ [cytoplasm] + Phosphate [cytoplasm] + GDP [cytoplasm] + PAS_chr3_0475_M8 [Golgi]

5527. PAS chr3 0475 M8 GNG G4 mature GLER COPI formation Arf1p Gea2p Rer1p Erd2p Cop1p Sec26p Sec27p Sec21p Ret2p Sec28p Ret3p
   2 H2O [cytoplasm] + 2 GTP [cytoplasm] + PAS_chr3_0475_M8_GNG_G4_mature [Golgi] → 2 H+ [cytoplasm] + 2 Phosphate [cytoplasm] + 2 GDP [cytoplasm] + PAS_chr3_0475_M8_GNG_G4_mature_COPI_G1 [cytoplasm]

5528. PAS chr3 0475 M8 GNG G4 mature GLER COPI uncoating and fission Rer1p Ret2p Cop1p Sec27p Sec21p Bet1p
   PAS_chr3_0475_M8_GNG_G4_mature_COPI_G1 [cytoplasm] → PAS_chr3_0475_mature [endoplasmic reticulum]

5529. PAS_chr3_0475_M8_GNG_G4_mature_GLER3_final demand
   PAS_chr3_0475_mature [endoplasmic reticulum] → PAS_chr3_0475_folding [endoplasmic reticulum membrane]

5530. PAS_chr3_0483_Post_translation_PSTA_sec_BIP_NEFS_complex
   12 H2O [cytoplasm] + 12 ATP [cytoplasm] + PAS_chr3_0483_translocate_3 [cytoplasm] → 12 H+ [cytoplasm] + 12 Phosphate [cytoplasm] + 12 ADP [cytoplasm] + PAS_chr3_0483 [endoplasmic reticulum]

5531. PAS_chr3_0483_Signal peptidase
   H2O [cytoplasm] + PAS_chr3_0483_translocate_3 [cytoplasm] → PAS_chr3_0483 [endoplasmic reticulum] + PAS_chr3_0483_sp [endoplasmic reticulum]

5532. PAS_chr3_0483_export sp to cytosol
   PAS_chr3_0483_sp [endoplasmic reticulum] → PAS_chr3_0483_sp [cytoplasm]

5533. PAS chr3 0483 M9 ERADM sec Sbh1p Sss1p Ssh1p Cdc48p Ubx2p Ufd1p Npl4p complex
   8 Ubiquitin_for_Transfer [cytoplasm] + PAS_chr3_0483_M9_misf_G5 [endoplasmic reticulum] → 8 Ubiquitin [cytoplasm] + PAS_chr3_0483_M9_misf_G6 [cytoplasm]

5534. PAS chr3 0483 M9 ERAD sec Dsk2p Rad23p Png1p Uba1p complex
   PAS_chr3_0483_M9_misf_G6 [cytoplasm] → 2 N-Acetyl-D-glucosamine 1-phosphate [cytoplasm] + 7 D-Mannose [endoplasmic reticulum] + PAS_chr3_0483_misfolding [cytoplasm]

5535. PAS_chr3_0483_M8_COPII_common_ERGLA_Sec12p_Sar1p_Sec23p_Sec24p_Erv29p COPII formation
   PAS_chr3_0483_M8_COP_coated [endoplasmic reticulum] → PAS_chr3_0483_M8_COP_coated [cytoplasm]

5536. PAS_chr3_0483_M8_COPII_common_ERGLA_Ypt1p_Uso1p_bug1p_Bet3p_Bet5p_Trs20p_Trs23p_Trs31p_Trs33p COPII fusion
   H2O [cytoplasm] + GTP [cytoplasm] + PAS_chr3_0483_M8_COP_coated [cytoplasm] → H+ [cytoplasm] + Phosphate [cytoplasm] + GDP [cytoplasm] + PAS_chr3_0483_M8 [Golgi]

5537. PAS chr3 0483 M8 GNG G4 mature GLER COPI formation Arf1p Gea2p Rer1p Erd2p Cop1p Sec26p Sec27p Sec21p Ret2p Sec28p Ret3p
   2 H2O [cytoplasm] + 2 GTP [cytoplasm] + PAS_chr3_0483_M8_GNG_G4_mature [Golgi] → 2 H+ [cytoplasm] + 2 Phosphate [cytoplasm] + 2 GDP [cytoplasm] + PAS_chr3_0483_M8_GNG_G4_mature_COPI_G1 [cytoplasm]

5538. PAS chr3 0483 M8 GNG G4 mature GLER COPI uncoating and fission Rer1p Ret2p Cop1p Sec27p Sec21p Bet1p
   PAS_chr3_0483_M8_GNG_G4_mature_COPI_G1 [cytoplasm] → PAS_chr3_0483_mature [endoplasmic reticulum]

5539. PAS_chr3_0483_M8_GNG_G4_mature_GLER3_final demand
   PAS_chr3_0483_mature [endoplasmic reticulum] → PAS_chr3_0483_folding [endoplasmic reticulum membrane]

5540. PAS_chr3_0515_Post_translation_PSTA_sec_BIP_NEFS_complex
   12 H2O [cytoplasm] + 12 ATP [cytoplasm] + PAS_chr3_0515_translocate_3 [cytoplasm] → 12 H+ [cytoplasm] + 12 Phosphate [cytoplasm] + 12 ADP [cytoplasm] + PAS_chr3_0515 [endoplasmic reticulum]

5541. PAS_chr3_0515_Signal peptidase
   H2O [cytoplasm] + PAS_chr3_0515_translocate_3 [cytoplasm] → PAS_chr3_0515 [endoplasmic reticulum] + PAS_chr3_0515_sp [endoplasmic reticulum]

5542. PAS_chr3_0515_export sp to cytosol
   PAS_chr3_0515_sp [endoplasmic reticulum] → PAS_chr3_0515_sp [cytoplasm]

5543. PAS chr3 0515 M9 ERADM sec Sbh1p Sss1p Ssh1p Cdc48p Ubx2p Ufd1p Npl4p complex
   8 Ubiquitin_for_Transfer [cytoplasm] + PAS_chr3_0515_M9_misf_G5 [endoplasmic reticulum] → 8 Ubiquitin [cytoplasm] + PAS_chr3_0515_M9_misf_G6 [cytoplasm]

5544. PAS chr3 0515 M9 ERAD sec Dsk2p Rad23p Png1p Uba1p complex
   PAS_chr3_0515_M9_misf_G6 [cytoplasm] → 2 N-Acetyl-D-glucosamine 1-phosphate [cytoplasm] + 7 D-Mannose [endoplasmic reticulum] + PAS_chr3_0515_misfolding [cytoplasm]

5545. PAS_chr3_0515_M8_COPII_common_ERGLA_Sec12p_Sar1p_Sec23p_Sec24p_Erv29p COPII formation
   PAS_chr3_0515_M8_COP_coated [endoplasmic reticulum] → PAS_chr3_0515_M8_COP_coated [cytoplasm]

5546. PAS_chr3_0515_M8_COPII_common_ERGLA_Ypt1p_Uso1p_bug1p_Bet3p_Bet5p_Trs20p_Trs23p_Trs31p_Trs33p COPII fusion
   H2O [cytoplasm] + GTP [cytoplasm] + PAS_chr3_0515_M8_COP_coated [cytoplasm] → H+ [cytoplasm] + Phosphate [cytoplasm] + GDP [cytoplasm] + PAS_chr3_0515_M8 [Golgi]

5547. PAS chr3 0515 M8 GNG G4 mature GLER COPI formation Arf1p Gea2p Rer1p Erd2p Cop1p Sec26p Sec27p Sec21p Ret2p Sec28p Ret3p
   2 H2O [cytoplasm] + 2 GTP [cytoplasm] + PAS_chr3_0515_M8_GNG_G4_mature [Golgi] → 2 H+ [cytoplasm] + 2 Phosphate [cytoplasm] + 2 GDP [cytoplasm] + PAS_chr3_0515_M8_GNG_G4_mature_COPI_G1 [cytoplasm]

5548. PAS chr3 0515 M8 GNG G4 mature GLER COPI uncoating and fission Rer1p Ret2p Cop1p Sec27p Sec21p Bet1p
   PAS_chr3_0515_M8_GNG_G4_mature_COPI_G1 [cytoplasm] → PAS_chr3_0515_mature [endoplasmic reticulum]

5549. PAS_chr3_0515_M8_GNG_G4_mature_GLER3_final demand
   PAS_chr3_0515_mature [endoplasmic reticulum] → PAS_chr3_0515_folding [endoplasmic reticulum membrane]

5550. Importing PAS_chr3_0538 into n
   PAS_chr3_0538_peptide [cytoplasm] → PAS_chr3_0538_peptide [nucleus]

5551. export PAS_chr3_0538 subunit from n
   PAS_chr3_0538_subunit [nucleus] → PAS_chr3_0538_subunit [cytoplasm]

5552. PAS_chr3_0685 Signal peptidase
   H2O [cytoplasm] + PAS_chr3_0685_translocate_3 [cytoplasm] → PAS_chr3_0685 [endoplasmic reticulum] + PAS_chr3_0685_sp [endoplasmic reticulum]

5553. PAS_chr3_0685_export sp to cytosol
   PAS_chr3_0685_sp [endoplasmic reticulum] → PAS_chr3_0685_sp [cytoplasm]

5554. PAS_chr3_0685_ERADM_sec_Sbh1p_Sss1p_Ssh1p_Cdc48p_Ubx2p_Ufd1p_Npl4p_complex
   8 Ubiquitin_for_Transfer [cytoplasm] + PAS_chr3_0685_misf_G5 [endoplasmic reticulum] → 8 Ubiquitin [cytoplasm] + PAS_chr3_0685_misf_G6 [cytoplasm]

5555. PAS_chr3_0685_COPII_common_ERGLA_Sec12p_Sar1p_Sec23p_Sec24p_Erv29p COPII formation
   PAS_chr3_0685_COP_coated [endoplasmic reticulum] → PAS_chr3_0685_COP_coated [cytoplasm]

5556. PAS_chr3_0685_COPII_common_ERGLA_Ypt1p_Uso1p_bug1p_Bet3p_Bet5p_Trs20p_Trs23p_Trs31p_Trs33p COPII fusion
   H2O [cytoplasm] + GTP [cytoplasm] + PAS_chr3_0685_COP_coated [cytoplasm] → H+ [cytoplasm] + Phosphate [cytoplasm] + GDP [cytoplasm] + PAS_chr3_0685 [Golgi]

5557. PAS chr3 0685 mature GLER COPI formation Arf1p Gea2p Rer1p Erd2p Cop1p Sec26p Sec27p Sec21p Ret2p Sec28p Ret3p
   2 H2O [cytoplasm] + 2 GTP [cytoplasm] + PAS_chr3_0685_mature [Golgi] → 2 H+ [cytoplasm] + 2 Phosphate [cytoplasm] + 2 GDP [cytoplasm] + PAS_chr3_0685_mature_COPI_G1 [cytoplasm]

5558. PAS chr3 0685 mature GLER COPI uncoating and fission Rer1p Ret2p Cop1p Sec27p Sec21p Bet1p
   PAS_chr3_0685_mature_COPI_G1 [cytoplasm] → PAS_chr3_0685_mature [endoplasmic reticulum]

5559. PAS_chr3_0685_mature_GLER3_final demand
   PAS_chr3_0685_mature [endoplasmic reticulum] → PAS_chr3_0685_folding [endoplasmic reticulum membrane]

5560. PAS_chr3_0787_Post_translation_PSTA_sec_BIP_NEFS_complex
   14 H2O [cytoplasm] + 14 ATP [cytoplasm] + PAS_chr3_0787_translocate_3 [cytoplasm] → 14 H+ [cytoplasm] + 14 Phosphate [cytoplasm] + 14 ADP [cytoplasm] + PAS_chr3_0787 [endoplasmic reticulum]

5561. PAS_chr3_0787_Signal peptidase
   H2O [cytoplasm] + PAS_chr3_0787_translocate_3 [cytoplasm] → PAS_chr3_0787 [endoplasmic reticulum] + PAS_chr3_0787_sp [endoplasmic reticulum]

5562. PAS_chr3_0787_export sp to cytosol
   PAS_chr3_0787_sp [endoplasmic reticulum] → PAS_chr3_0787_sp [cytoplasm]

5563. PAS chr3 0787 OG M1 M9 ERADM sec Sbh1p Sss1p Ssh1p Cdc48p Ubx2p Ufd1p Npl4p complex
   8 Ubiquitin_for_Transfer [cytoplasm] + PAS_chr3_0787_OG_M1_M9_misf_G5 [endoplasmic reticulum] → 8 Ubiquitin [cytoplasm] + PAS_chr3_0787_OG_M1_M9_misf_G6 [cytoplasm]

5564. PAS chr3 0787 OG M1 M9 ERAD sec Dsk2p Rad23p Png1p Uba1p complex
   PAS_chr3_0787_OG_M1_M9_misf_G6 [cytoplasm] → 6 N-Acetyl-D-glucosamine 1-phosphate [cytoplasm] + 22 D-Mannose [endoplasmic reticulum] + PAS_chr3_0787_misfolding [cytoplasm]

5565. PAS_chr3_0787_OG_M1_M8_COPII_common_ERGLA_Sec12p_Sar1p_Sec23p_Sec24p_Erv29p COPII formation
   PAS_chr3_0787_OG_M1_M8_COP_coated [endoplasmic reticulum] → PAS_chr3_0787_OG_M1_M8_COP_coated [cytoplasm]

5566. PAS_chr3_0787_OG_M1_M8_COPII_common_ERGLA_Ypt1p_Uso1p_bug1p_Bet3p_Bet5p_Trs20p_Trs23p_Trs31p_Trs33p COPII fusion
   H2O [cytoplasm] + GTP [cytoplasm] + PAS_chr3_0787_OG_M1_M8_COP_coated [cytoplasm] → H+ [cytoplasm] + Phosphate [cytoplasm] + GDP [cytoplasm] + PAS_chr3_0787_OG_M1_M8 [Golgi]

5567. PAS chr3 0787 OG M1 M8 GNG G4 GOG G1 mature GLER COPI formation Arf1p Gea2p Rer1p Erd2p Cop1p Sec26p Sec27p Sec21p Ret2p Sec28p Ret3p
   2 H2O [cytoplasm] + 2 GTP [cytoplasm] + PAS_chr3_0787_OG_M1_M8_GNG_G4_GOG_G1_mature [Golgi] → 2 H+ [cytoplasm] + 2 Phosphate [cytoplasm] + 2 GDP [cytoplasm] + PAS_chr3_0787_OG_M1_M8_GNG_G4_GOG_G1_mature_COPI_G1 [cytoplasm]

5568. PAS chr3 0787 OG M1 M8 GNG G4 GOG G1 mature GLER COPI uncoating and fission Rer1p Ret2p Cop1p Sec27p Sec21p Bet1p
   PAS_chr3_0787_OG_M1_M8_GNG_G4_GOG_G1_mature_COPI_G1 [cytoplasm] → PAS_chr3_0787_mature [endoplasmic reticulum]

5569. PAS_chr3_0787_OG_M1_M8_GNG_G4_GOG_G1_mature_GLER3_final demand
   PAS_chr3_0787_mature [endoplasmic reticulum] → PAS_chr3_0787_folding [endoplasmic reticulum membrane]

5570. sec_Mnn2pC_complex_formation
   PAS_chr3_0787_folding [endoplasmic reticulum membrane] → sec_Mnn2pC_complex [Golgi membrane]

5571. PAS_chr3_1014_Post_translation_PSTA_sec_BIP_NEFS_complex
   7 H2O [cytoplasm] + 7 ATP [cytoplasm] + PAS_chr3_1014_translocate_3 [cytoplasm] → 7 H+ [cytoplasm] + 7 Phosphate [cytoplasm] + 7 ADP [cytoplasm] + PAS_chr3_1014 [endoplasmic reticulum]

5572. PAS_chr3_1014_Signal peptidase
   H2O [cytoplasm] + PAS_chr3_1014_translocate_3 [cytoplasm] → PAS_chr3_1014 [endoplasmic reticulum] + PAS_chr3_1014_sp [endoplasmic reticulum]

5573. PAS_chr3_1014_export sp to cytosol
   PAS_chr3_1014_sp [endoplasmic reticulum] → PAS_chr3_1014_sp [cytoplasm]

5574. PAS_chr3_1014_ERADM_sec_Sbh1p_Sss1p_Ssh1p_Cdc48p_Ubx2p_Ufd1p_Npl4p_complex
   8 Ubiquitin_for_Transfer [cytoplasm] + PAS_chr3_1014_misf_G5 [endoplasmic reticulum] → 8 Ubiquitin [cytoplasm] + PAS_chr3_1014_misf_G6 [cytoplasm]

5575. PAS_chr3_1014_COPII_common_ERGLA_Sec12p_Sar1p_Sec23p_Sec24p_Erv29p COPII formation
   PAS_chr3_1014_COP_coated [endoplasmic reticulum] → PAS_chr3_1014_COP_coated [cytoplasm]

5576. PAS_chr3_1014_COPII_common_ERGLA_Ypt1p_Uso1p_bug1p_Bet3p_Bet5p_Trs20p_Trs23p_Trs31p_Trs33p COPII fusion
   H2O [cytoplasm] + GTP [cytoplasm] + PAS_chr3_1014_COP_coated [cytoplasm] → H+ [cytoplasm] + Phosphate [cytoplasm] + GDP [cytoplasm] + PAS_chr3_1014 [Golgi]

5577. PAS chr3 1014 mature GLER COPI formation Arf1p Gea2p Rer1p Erd2p Cop1p Sec26p Sec27p Sec21p Ret2p Sec28p Ret3p
   2 H2O [cytoplasm] + 2 GTP [cytoplasm] + PAS_chr3_1014_mature [Golgi] → 2 H+ [cytoplasm] + 2 Phosphate [cytoplasm] + 2 GDP [cytoplasm] + PAS_chr3_1014_mature_COPI_G1 [cytoplasm]

5578. PAS chr3 1014 mature GLER COPI uncoating and fission Rer1p Ret2p Cop1p Sec27p Sec21p Bet1p
   PAS_chr3_1014_mature_COPI_G1 [cytoplasm] → PAS_chr3_1014_mature [endoplasmic reticulum]

5579. PAS_chr3_1014_mature_GLER3_final demand
   PAS_chr3_1014_mature [endoplasmic reticulum] → PAS_chr3_1014_folding [endoplasmic reticulum membrane]

5580. PAS_chr3_1018 Signal peptidase
   H2O [cytoplasm] + PAS_chr3_1018_translocate_3 [cytoplasm] → PAS_chr3_1018 [endoplasmic reticulum] + PAS_chr3_1018_sp [endoplasmic reticulum]

5581. PAS_chr3_1018_export sp to cytosol
   PAS_chr3_1018_sp [endoplasmic reticulum] → PAS_chr3_1018_sp [cytoplasm]

5582. PAS chr3 1018 OG M1 M9 ERADM sec Sbh1p Sss1p Ssh1p Cdc48p Ubx2p Ufd1p Npl4p complex
   8 Ubiquitin_for_Transfer [cytoplasm] + PAS_chr3_1018_OG_M1_M9_misf_G5 [endoplasmic reticulum] → 8 Ubiquitin [cytoplasm] + PAS_chr3_1018_OG_M1_M9_misf_G6 [cytoplasm]

5583. PAS chr3 1018 OG M1 M9 ERAD sec Dsk2p Rad23p Png1p Uba1p complex
   PAS_chr3_1018_OG_M1_M9_misf_G6 [cytoplasm] → 6 N-Acetyl-D-glucosamine 1-phosphate [cytoplasm] + 22 D-Mannose [endoplasmic reticulum] + PAS_chr3_1018_misfolding [cytoplasm]

5584. PAS_chr3_1018_OG_M1_M8_COPII_common_ERGLA_Sec12p_Sar1p_Sec23p_Sec24p_Erv29p COPII formation
   PAS_chr3_1018_OG_M1_M8_COP_coated [endoplasmic reticulum] → PAS_chr3_1018_OG_M1_M8_COP_coated [cytoplasm]

5585. PAS_chr3_1018_OG_M1_M8_COPII_common_ERGLA_Ypt1p_Uso1p_bug1p_Bet3p_Bet5p_Trs20p_Trs23p_Trs31p_Trs33p COPII fusion
   H2O [cytoplasm] + GTP [cytoplasm] + PAS_chr3_1018_OG_M1_M8_COP_coated [cytoplasm] → H+ [cytoplasm] + Phosphate [cytoplasm] + GDP [cytoplasm] + PAS_chr3_1018_OG_M1_M8 [Golgi]

5586. PAS chr3 1018 OG M1 M8 GNG G4 GOG G1 mature GLER COPI formation Arf1p Gea2p Rer1p Erd2p Cop1p Sec26p Sec27p Sec21p Ret2p Sec28p Ret3p
   2 H2O [cytoplasm] + 2 GTP [cytoplasm] + PAS_chr3_1018_OG_M1_M8_GNG_G4_GOG_G1_mature [Golgi] → 2 H+ [cytoplasm] + 2 Phosphate [cytoplasm] + 2 GDP [cytoplasm] + PAS_chr3_1018_OG_M1_M8_GNG_G4_GOG_G1_mature_COPI_G1 [cytoplasm]

5587. PAS chr3 1018 OG M1 M8 GNG G4 GOG G1 mature GLER COPI uncoating and fission Rer1p Ret2p Cop1p Sec27p Sec21p Bet1p
   PAS_chr3_1018_OG_M1_M8_GNG_G4_GOG_G1_mature_COPI_G1 [cytoplasm] → PAS_chr3_1018_mature [endoplasmic reticulum]

5588. PAS_chr3_1018_OG_M1_M8_GNG_G4_GOG_G1_mature_GLER3_final demand
   PAS_chr3_1018_mature [endoplasmic reticulum] → PAS_chr3_1018_folding [endoplasmic reticulum membrane]

5589. Importing PAS_chr3_1167 into v
   PAS_chr3_1167_peptide [cytoplasm] → PAS_chr3_1167_peptide [vacuole]

5590. export PAS_chr3_1167 subunit from v
   PAS_chr3_1167_subunit [vacuole] → PAS_chr3_1167_subunit [cytoplasm]

5591. Importing PAS_chr3_1229 into v
   PAS_chr3_1229_peptide [cytoplasm] → PAS_chr3_1229_peptide [vacuole]

5592. export PAS_chr3_1229 subunit from v
   PAS_chr3_1229_subunit [vacuole] → PAS_chr3_1229_subunit [cytoplasm]

5593. PAS_chr3_1259_Post_translation_PSTA_sec_BIP_NEFS_complex
   7 H2O [cytoplasm] + 7 ATP [cytoplasm] + PAS_chr3_1259_translocate_3 [cytoplasm] → 7 H+ [cytoplasm] + 7 Phosphate [cytoplasm] + 7 ADP [cytoplasm] + PAS_chr3_1259 [endoplasmic reticulum]

5594. PAS_chr3_1259_Signal peptidase
   H2O [cytoplasm] + PAS_chr3_1259_translocate_3 [cytoplasm] → PAS_chr3_1259 [endoplasmic reticulum] + PAS_chr3_1259_sp [endoplasmic reticulum]

5595. PAS_chr3_1259_export sp to cytosol
   PAS_chr3_1259_sp [endoplasmic reticulum] → PAS_chr3_1259_sp [cytoplasm]

5596. PAS chr3 1259 M9 ERADM sec Sbh1p Sss1p Ssh1p Cdc48p Ubx2p Ufd1p Npl4p complex
   8 Ubiquitin_for_Transfer [cytoplasm] + PAS_chr3_1259_M9_misf_G5 [endoplasmic reticulum] → 8 Ubiquitin [cytoplasm] + PAS_chr3_1259_M9_misf_G6 [cytoplasm]

5597. PAS chr3 1259 M9 ERAD sec Dsk2p Rad23p Png1p Uba1p complex
   PAS_chr3_1259_M9_misf_G6 [cytoplasm] → 2 N-Acetyl-D-glucosamine 1-phosphate [cytoplasm] + 7 D-Mannose [endoplasmic reticulum] + PAS_chr3_1259_misfolding [cytoplasm]

5598. PAS_chr3_1259_M8_COPII_common_ERGLA_Sec12p_Sar1p_Sec23p_Sec24p_Erv29p COPII formation
   PAS_chr3_1259_M8_COP_coated [endoplasmic reticulum] → PAS_chr3_1259_M8_COP_coated [cytoplasm]

5599. PAS_chr3_1259_M8_COPII_common_ERGLA_Ypt1p_Uso1p_bug1p_Bet3p_Bet5p_Trs20p_Trs23p_Trs31p_Trs33p COPII fusion
   H2O [cytoplasm] + GTP [cytoplasm] + PAS_chr3_1259_M8_COP_coated [cytoplasm] → H+ [cytoplasm] + Phosphate [cytoplasm] + GDP [cytoplasm] + PAS_chr3_1259_M8 [Golgi]

5600. PAS chr3 1259 M8 GNG G4 mature GLER COPI formation Arf1p Gea2p Rer1p Erd2p Cop1p Sec26p Sec27p Sec21p Ret2p Sec28p Ret3p
   2 H2O [cytoplasm] + 2 GTP [cytoplasm] + PAS_chr3_1259_M8_GNG_G4_mature [Golgi] → 2 H+ [cytoplasm] + 2 Phosphate [cytoplasm] + 2 GDP [cytoplasm] + PAS_chr3_1259_M8_GNG_G4_mature_COPI_G1 [cytoplasm]

5601. PAS chr3 1259 M8 GNG G4 mature GLER COPI uncoating and fission Rer1p Ret2p Cop1p Sec27p Sec21p Bet1p
   PAS_chr3_1259_M8_GNG_G4_mature_COPI_G1 [cytoplasm] → PAS_chr3_1259_mature [endoplasmic reticulum]

5602. PAS_chr3_1259_M8_GNG_G4_mature_GLER3_final demand
   PAS_chr3_1259_mature [endoplasmic reticulum] → PAS_chr3_1259_folding [endoplasmic reticulum membrane]

5603. PAS_chr4_0103_Post_translation_PSTA_sec_BIP_NEFS_complex
   9 H2O [cytoplasm] + 9 ATP [cytoplasm] + PAS_chr4_0103_translocate_3 [cytoplasm] → 9 H+ [cytoplasm] + 9 Phosphate [cytoplasm] + 9 ADP [cytoplasm] + PAS_chr4_0103 [endoplasmic reticulum]

5604. PAS_chr4_0103_Signal peptidase
   H2O [cytoplasm] + PAS_chr4_0103_translocate_3 [cytoplasm] → PAS_chr4_0103 [endoplasmic reticulum] + PAS_chr4_0103_sp [endoplasmic reticulum]

5605. PAS_chr4_0103_export sp to cytosol
   PAS_chr4_0103_sp [endoplasmic reticulum] → PAS_chr4_0103_sp [cytoplasm]

5606. PAS_chr4_0103_ERADM_sec_Sbh1p_Sss1p_Ssh1p_Cdc48p_Ubx2p_Ufd1p_Npl4p_complex
   8 Ubiquitin_for_Transfer [cytoplasm] + PAS_chr4_0103_misf_G5 [endoplasmic reticulum] → 8 Ubiquitin [cytoplasm] + PAS_chr4_0103_misf_G6 [cytoplasm]

5607. PAS_chr4_0103_COPII_common_ERGLA_Sec12p_Sar1p_Sec23p_Sec24p_Erv29p COPII formation
   PAS_chr4_0103_COP_coated [endoplasmic reticulum] → PAS_chr4_0103_COP_coated [cytoplasm]

5608. PAS_chr4_0103_COPII_common_ERGLA_Ypt1p_Uso1p_bug1p_Bet3p_Bet5p_Trs20p_Trs23p_Trs31p_Trs33p COPII fusion
   H2O [cytoplasm] + GTP [cytoplasm] + PAS_chr4_0103_COP_coated [cytoplasm] → H+ [cytoplasm] + Phosphate [cytoplasm] + GDP [cytoplasm] + PAS_chr4_0103 [Golgi]

5609. PAS chr4 0103 mature GLER COPI formation Arf1p Gea2p Rer1p Erd2p Cop1p Sec26p Sec27p Sec21p Ret2p Sec28p Ret3p
   2 H2O [cytoplasm] + 2 GTP [cytoplasm] + PAS_chr4_0103_mature [Golgi] → 2 H+ [cytoplasm] + 2 Phosphate [cytoplasm] + 2 GDP [cytoplasm] + PAS_chr4_0103_mature_COPI_G1 [cytoplasm]

5610. PAS chr4 0103 mature GLER COPI uncoating and fission Rer1p Ret2p Cop1p Sec27p Sec21p Bet1p
   PAS_chr4_0103_mature_COPI_G1 [cytoplasm] → PAS_chr4_0103_mature [endoplasmic reticulum]

5611. PAS_chr4_0103_mature_GLER3_final demand
   PAS_chr4_0103_mature [endoplasmic reticulum] → PAS_chr4_0103_folding [endoplasmic reticulum membrane]

5612. PAS_chr4_0156_Post_translation_PSTA_sec_BIP_NEFS_complex
   13 H2O [cytoplasm] + 13 ATP [cytoplasm] + PAS_chr4_0156_translocate_3 [cytoplasm] → 13 H+ [cytoplasm] + 13 Phosphate [cytoplasm] + 13 ADP [cytoplasm] + PAS_chr4_0156 [endoplasmic reticulum]

5613. PAS_chr4_0156_Signal peptidase
   H2O [cytoplasm] + PAS_chr4_0156_translocate_3 [cytoplasm] → PAS_chr4_0156 [endoplasmic reticulum] + PAS_chr4_0156_sp [endoplasmic reticulum]

5614. PAS_chr4_0156_export sp to cytosol
   PAS_chr4_0156_sp [endoplasmic reticulum] → PAS_chr4_0156_sp [cytoplasm]

5615. PAS chr4 0156 OG M1 ERADM sec Sbh1p Sss1p Ssh1p Cdc48p Ubx2p Ufd1p Npl4p complex
   8 Ubiquitin_for_Transfer [cytoplasm] + PAS_chr4_0156_OG_M1_misf_G5 [endoplasmic reticulum] → 8 Ubiquitin [cytoplasm] + PAS_chr4_0156_OG_M1_misf_G6 [cytoplasm]

5616. PAS chr4 0156 OG M1 ERAD sec Dsk2p Rad23p Png1p Uba1p complex
   PAS_chr4_0156_OG_M1_misf_G6 [cytoplasm] → 2 D-Mannose [endoplasmic reticulum] + PAS_chr4_0156_misfolding [cytoplasm]

5617. PAS_chr4_0156_OG_M1_COPII_common_ERGLA_Sec12p_Sar1p_Sec23p_Sec24p_Erv29p COPII formation
   PAS_chr4_0156_OG_M1_COP_coated [endoplasmic reticulum] → PAS_chr4_0156_OG_M1_COP_coated [cytoplasm]

5618. PAS_chr4_0156_OG_M1_COPII_common_ERGLA_Ypt1p_Uso1p_bug1p_Bet3p_Bet5p_Trs20p_Trs23p_Trs31p_Trs33p COPII fusion
   H2O [cytoplasm] + GTP [cytoplasm] + PAS_chr4_0156_OG_M1_COP_coated [cytoplasm] → H+ [cytoplasm] + Phosphate [cytoplasm] + GDP [cytoplasm] + PAS_chr4_0156_OG_M1 [Golgi]

5619. PAS chr4 0156 OG M1 GOG G1 mature GLER COPI formation Arf1p Gea2p Rer1p Erd2p Cop1p Sec26p Sec27p Sec21p Ret2p Sec28p Ret3p
   2 H2O [cytoplasm] + 2 GTP [cytoplasm] + PAS_chr4_0156_OG_M1_GOG_G1_mature [Golgi] → 2 H+ [cytoplasm] + 2 Phosphate [cytoplasm] + 2 GDP [cytoplasm] + PAS_chr4_0156_OG_M1_GOG_G1_mature_COPI_G1 [cytoplasm]

5620. PAS chr4 0156 OG M1 GOG G1 mature GLER COPI uncoating and fission Rer1p Ret2p Cop1p Sec27p Sec21p Bet1p
   PAS_chr4_0156_OG_M1_GOG_G1_mature_COPI_G1 [cytoplasm] → PAS_chr4_0156_mature [endoplasmic reticulum]

5621. PAS_chr4_0156_OG_M1_GOG_G1_mature_GLER3_final demand
   PAS_chr4_0156_mature [endoplasmic reticulum] → PAS_chr4_0156_folding [endoplasmic reticulum membrane]

5622. PAS_chr4_0261 Signal peptidase
   H2O [cytoplasm] + PAS_chr4_0261_translocate_3 [cytoplasm] → PAS_chr4_0261 [endoplasmic reticulum] + PAS_chr4_0261_sp [endoplasmic reticulum]

5623. PAS_chr4_0261_export sp to cytosol
   PAS_chr4_0261_sp [endoplasmic reticulum] → PAS_chr4_0261_sp [cytoplasm]

5624. PAS_chr4_0261_GPI_G6_M9_Survaliancecplx formation of misfoled protein_Yos9p_Hrd1p_Hrd3p
   8 Ubiquitin_for_Transfer [cytoplasm] + PAS_chr4_0261_GPI_G6_M9_misf_G5 [endoplasmic reticulum] → 8 Ubiquitin [cytoplasm] + PAS_chr4_0261_GPI_G6_M9_misf_G6 [cytoplasm]

5625. PAS chr4 0261 GPI G6 M9 ERAD sec Dsk2p Rad23p Png1p Uba1p complex
   PAS_chr4_0261_GPI_G6_M9_misf_G6 [cytoplasm] → 2 N-Acetyl-D-glucosamine 1-phosphate [cytoplasm] + 7 D-Mannose [endoplasmic reticulum] + PAS_chr4_0261_misfolding [cytoplasm]

5626. PAS_chr4_0261_GPI_G6_M8_COPII_GPI_ERGLB_Sec13p_Sec31p_Sec16p_Sed4p_Sec5p_Sec17p COPII formation
   PAS_chr4_0261_GPI_G6_M8_GPI_G1_COP [endoplasmic reticulum] → PAS_chr4_0261_GPI_G6_M8_GPI_G2_COP [cytoplasm]

5627. PAS_chr4_0261_GPI_G6_M8_COPII_GPI_ERGLB_Ypt1p_Uso1p_Bet3p_Bet5p_Trs20p_Trs23p_Trs31p_Trs33p_complex COPII fusion
   H2O [cytoplasm] + GTP [cytoplasm] + PAS_chr4_0261_GPI_G6_M8_GPI_G2_COP [cytoplasm] → H+ [cytoplasm] + Phosphate [cytoplasm] + GDP [cytoplasm] + PAS_chr4_0261_GPI_G6_M8 [Golgi]

5628. PAS chr4 0261 GPI G6 M8 GNG G4 mature GLER COPI formation Arf1p Gea2p Rer1p Erd2p Cop1p Sec26p Sec27p Sec21p Ret2p Sec28p Ret3p
   2 H2O [cytoplasm] + 2 GTP [cytoplasm] + PAS_chr4_0261_GPI_G6_M8_GNG_G4_mature [Golgi] → 2 H+ [cytoplasm] + 2 Phosphate [cytoplasm] + 2 GDP [cytoplasm] + PAS_chr4_0261_GPI_G6_M8_GNG_G4_mature_COPI_G1 [cytoplasm]

5629. PAS chr4 0261 GPI G6 M8 GNG G4 mature GLER COPI uncoating and fission Rer1p Ret2p Cop1p Sec27p Sec21p Bet1p
   PAS_chr4_0261_GPI_G6_M8_GNG_G4_mature_COPI_G1 [cytoplasm] → PAS_chr4_0261_mature [endoplasmic reticulum]

5630. PAS_chr4_0395_Post_translation_PSTA_sec_BIP_NEFS_complex
   17 H2O [cytoplasm] + 17 ATP [cytoplasm] + PAS_chr4_0395_translocate_3 [cytoplasm] → 17 H+ [cytoplasm] + 17 Phosphate [cytoplasm] + 17 ADP [cytoplasm] + PAS_chr4_0395 [endoplasmic reticulum]

5631. PAS_chr4_0395_Signal peptidase
   H2O [cytoplasm] + PAS_chr4_0395_translocate_3 [cytoplasm] → PAS_chr4_0395 [endoplasmic reticulum] + PAS_chr4_0395_sp [endoplasmic reticulum]

5632. PAS_chr4_0395_export sp to cytosol
   PAS_chr4_0395_sp [endoplasmic reticulum] → PAS_chr4_0395_sp [cytoplasm]

5633. PAS chr4 0395 OG M1 M9 ERADM sec Sbh1p Sss1p Ssh1p Cdc48p Ubx2p Ufd1p Npl4p complex
   8 Ubiquitin_for_Transfer [cytoplasm] + PAS_chr4_0395_OG_M1_M9_misf_G5 [endoplasmic reticulum] → 8 Ubiquitin [cytoplasm] + PAS_chr4_0395_OG_M1_M9_misf_G6 [cytoplasm]

5634. PAS chr4 0395 OG M1 M9 ERAD sec Dsk2p Rad23p Png1p Uba1p complex
   PAS_chr4_0395_OG_M1_M9_misf_G6 [cytoplasm] → 2 N-Acetyl-D-glucosamine 1-phosphate [cytoplasm] + 8 D-Mannose [endoplasmic reticulum] + PAS_chr4_0395_misfolding [cytoplasm]

5635. PAS_chr4_0395_OG_M1_M8_COPII_common_ERGLA_Sec12p_Sar1p_Sec23p_Sec24p_Erv29p COPII formation
   PAS_chr4_0395_OG_M1_M8_COP_coated [endoplasmic reticulum] → PAS_chr4_0395_OG_M1_M8_COP_coated [cytoplasm]

5636. PAS_chr4_0395_OG_M1_M8_COPII_common_ERGLA_Ypt1p_Uso1p_bug1p_Bet3p_Bet5p_Trs20p_Trs23p_Trs31p_Trs33p COPII fusion
   H2O [cytoplasm] + GTP [cytoplasm] + PAS_chr4_0395_OG_M1_M8_COP_coated [cytoplasm] → H+ [cytoplasm] + Phosphate [cytoplasm] + GDP [cytoplasm] + PAS_chr4_0395_OG_M1_M8 [Golgi]

5637. PAS chr4 0395 OG M1 M8 GNG G4 GOG G1 mature GLER COPI formation Arf1p Gea2p Rer1p Erd2p Cop1p Sec26p Sec27p Sec21p Ret2p Sec28p Ret3p
   2 H2O [cytoplasm] + 2 GTP [cytoplasm] + PAS_chr4_0395_OG_M1_M8_GNG_G4_GOG_G1_mature [Golgi] → 2 H+ [cytoplasm] + 2 Phosphate [cytoplasm] + 2 GDP [cytoplasm] + PAS_chr4_0395_OG_M1_M8_GNG_G4_GOG_G1_mature_COPI_G1 [cytoplasm]

5638. PAS chr4 0395 OG M1 M8 GNG G4 GOG G1 mature GLER COPI uncoating and fission Rer1p Ret2p Cop1p Sec27p Sec21p Bet1p
   PAS_chr4_0395_OG_M1_M8_GNG_G4_GOG_G1_mature_COPI_G1 [cytoplasm] → PAS_chr4_0395_mature [endoplasmic reticulum]

5639. PAS_chr4_0395_OG_M1_M8_GNG_G4_GOG_G1_mature_GLER3_final demand
   PAS_chr4_0395_mature [endoplasmic reticulum] → PAS_chr4_0395_folding [endoplasmic reticulum membrane]

5640. PAS_chr4_0403 Signal peptidase
   H2O [cytoplasm] + PAS_chr4_0403_translocate_3 [cytoplasm] → PAS_chr4_0403 [endoplasmic reticulum] + PAS_chr4_0403_sp [endoplasmic reticulum]

5641. PAS_chr4_0403_export sp to cytosol
   PAS_chr4_0403_sp [endoplasmic reticulum] → PAS_chr4_0403_sp [cytoplasm]

5642. PAS_chr4_0403_ERADM_sec_Sbh1p_Sss1p_Ssh1p_Cdc48p_Ubx2p_Ufd1p_Npl4p_complex
   8 Ubiquitin_for_Transfer [cytoplasm] + PAS_chr4_0403_misf_G5 [endoplasmic reticulum] → 8 Ubiquitin [cytoplasm] + PAS_chr4_0403_misf_G6 [cytoplasm]

5643. PAS_chr4_0403_COPII_common_ERGLA_Sec12p_Sar1p_Sec23p_Sec24p_Erv29p COPII formation
   PAS_chr4_0403_COP_coated [endoplasmic reticulum] → PAS_chr4_0403_COP_coated [cytoplasm]

5644. PAS_chr4_0403_COPII_common_ERGLA_Ypt1p_Uso1p_bug1p_Bet3p_Bet5p_Trs20p_Trs23p_Trs31p_Trs33p COPII fusion
   H2O [cytoplasm] + GTP [cytoplasm] + PAS_chr4_0403_COP_coated [cytoplasm] → H+ [cytoplasm] + Phosphate [cytoplasm] + GDP [cytoplasm] + PAS_chr4_0403 [Golgi]

5645. PAS chr4 0403 mature GLER COPI formation Arf1p Gea2p Rer1p Erd2p Cop1p Sec26p Sec27p Sec21p Ret2p Sec28p Ret3p
   2 H2O [cytoplasm] + 2 GTP [cytoplasm] + PAS_chr4_0403_mature [Golgi] → 2 H+ [cytoplasm] + 2 Phosphate [cytoplasm] + 2 GDP [cytoplasm] + PAS_chr4_0403_mature_COPI_G1 [cytoplasm]

5646. PAS chr4 0403 mature GLER COPI uncoating and fission Rer1p Ret2p Cop1p Sec27p Sec21p Bet1p
   PAS_chr4_0403_mature_COPI_G1 [cytoplasm] → PAS_chr4_0403_mature [endoplasmic reticulum]

5647. PAS_chr4_0403_mature_GLER3_final demand
   PAS_chr4_0403_mature [endoplasmic reticulum] → PAS_chr4_0403_folding [endoplasmic reticulum membrane]

5648. PAS_chr4_0606_Post_translation_PSTA_sec_BIP_NEFS_complex
   26 H2O [cytoplasm] + 26 ATP [cytoplasm] + PAS_chr4_0606_translocate_3 [cytoplasm] → 26 H+ [cytoplasm] + 26 Phosphate [cytoplasm] + 26 ADP [cytoplasm] + PAS_chr4_0606 [endoplasmic reticulum]

5649. PAS_chr4_0606_Signal peptidase
   H2O [cytoplasm] + PAS_chr4_0606_translocate_3 [cytoplasm] → PAS_chr4_0606 [endoplasmic reticulum] + PAS_chr4_0606_sp [endoplasmic reticulum]

5650. PAS_chr4_0606_export sp to cytosol
   PAS_chr4_0606_sp [endoplasmic reticulum] → PAS_chr4_0606_sp [cytoplasm]

5651. PAS chr4 0606 OG M1 ERADM sec Sbh1p Sss1p Ssh1p Cdc48p Ubx2p Ufd1p Npl4p complex
   8 Ubiquitin_for_Transfer [cytoplasm] + PAS_chr4_0606_OG_M1_misf_G5 [endoplasmic reticulum] → 8 Ubiquitin [cytoplasm] + PAS_chr4_0606_OG_M1_misf_G6 [cytoplasm]

5652. PAS chr4 0606 OG M1 ERAD sec Dsk2p Rad23p Png1p Uba1p complex
   PAS_chr4_0606_OG_M1_misf_G6 [cytoplasm] → D-Mannose [endoplasmic reticulum] + PAS_chr4_0606_misfolding [cytoplasm]

5653. PAS_chr4_0606_OG_M1_COPII_common_ERGLA_Sec12p_Sar1p_Sec23p_Sec24p_Erv29p COPII formation
   PAS_chr4_0606_OG_M1_COP_coated [endoplasmic reticulum] → PAS_chr4_0606_OG_M1_COP_coated [cytoplasm]

5654. PAS_chr4_0606_OG_M1_COPII_common_ERGLA_Ypt1p_Uso1p_bug1p_Bet3p_Bet5p_Trs20p_Trs23p_Trs31p_Trs33p COPII fusion
   H2O [cytoplasm] + GTP [cytoplasm] + PAS_chr4_0606_OG_M1_COP_coated [cytoplasm] → H+ [cytoplasm] + Phosphate [cytoplasm] + GDP [cytoplasm] + PAS_chr4_0606_OG_M1 [Golgi]

5655. PAS chr4 0606 OG M1 GOG G1 mature GLER COPI formation Arf1p Gea2p Rer1p Erd2p Cop1p Sec26p Sec27p Sec21p Ret2p Sec28p Ret3p
   2 H2O [cytoplasm] + 2 GTP [cytoplasm] + PAS_chr4_0606_OG_M1_GOG_G1_mature [Golgi] → 2 H+ [cytoplasm] + 2 Phosphate [cytoplasm] + 2 GDP [cytoplasm] + PAS_chr4_0606_OG_M1_GOG_G1_mature_COPI_G1 [cytoplasm]

5656. PAS chr4 0606 OG M1 GOG G1 mature GLER COPI uncoating and fission Rer1p Ret2p Cop1p Sec27p Sec21p Bet1p
   PAS_chr4_0606_OG_M1_GOG_G1_mature_COPI_G1 [cytoplasm] → PAS_chr4_0606_mature [endoplasmic reticulum]

5657. PAS_chr4_0606_OG_M1_GOG_G1_mature_GLER3_final demand
   PAS_chr4_0606_mature [endoplasmic reticulum] → PAS_chr4_0606_folding [endoplasmic reticulum membrane]

5658. PAS_chr4_0775_Post_translation_PSTA_sec_BIP_NEFS_complex
   5 H2O [cytoplasm] + 5 ATP [cytoplasm] + PAS_chr4_0775_translocate_3 [cytoplasm] → 5 H+ [cytoplasm] + 5 Phosphate [cytoplasm] + 5 ADP [cytoplasm] + PAS_chr4_0775 [endoplasmic reticulum]

5659. PAS_chr4_0775_Signal peptidase
   H2O [cytoplasm] + PAS_chr4_0775_translocate_3 [cytoplasm] → PAS_chr4_0775 [endoplasmic reticulum] + PAS_chr4_0775_sp [endoplasmic reticulum]

5660. PAS_chr4_0775_export sp to cytosol
   PAS_chr4_0775_sp [endoplasmic reticulum] → PAS_chr4_0775_sp [cytoplasm]

5661. PAS_chr4_0775_ERADM_sec_Sbh1p_Sss1p_Ssh1p_Cdc48p_Ubx2p_Ufd1p_Npl4p_complex
   8 Ubiquitin_for_Transfer [cytoplasm] + PAS_chr4_0775_misf_G5 [endoplasmic reticulum] → 8 Ubiquitin [cytoplasm] + PAS_chr4_0775_misf_G6 [cytoplasm]

5662. PAS_chr4_0775_COPII_common_ERGLA_Sec12p_Sar1p_Sec23p_Sec24p_Erv29p COPII formation
   PAS_chr4_0775_COP_coated [endoplasmic reticulum] → PAS_chr4_0775_COP_coated [cytoplasm]

5663. PAS_chr4_0775_COPII_common_ERGLA_Ypt1p_Uso1p_bug1p_Bet3p_Bet5p_Trs20p_Trs23p_Trs31p_Trs33p COPII fusion
   H2O [cytoplasm] + GTP [cytoplasm] + PAS_chr4_0775_COP_coated [cytoplasm] → H+ [cytoplasm] + Phosphate [cytoplasm] + GDP [cytoplasm] + PAS_chr4_0775 [Golgi]

5664. PAS chr4 0775 mature GLER COPI formation Arf1p Gea2p Rer1p Erd2p Cop1p Sec26p Sec27p Sec21p Ret2p Sec28p Ret3p
   2 H2O [cytoplasm] + 2 GTP [cytoplasm] + PAS_chr4_0775_mature [Golgi] → 2 H+ [cytoplasm] + 2 Phosphate [cytoplasm] + 2 GDP [cytoplasm] + PAS_chr4_0775_mature_COPI_G1 [cytoplasm]

5665. PAS chr4 0775 mature GLER COPI uncoating and fission Rer1p Ret2p Cop1p Sec27p Sec21p Bet1p
   PAS_chr4_0775_mature_COPI_G1 [cytoplasm] → PAS_chr4_0775_mature [endoplasmic reticulum]

5666. PAS_chr4_0775_mature_GLER3_final demand
   PAS_chr4_0775_mature [endoplasmic reticulum] → PAS_chr4_0775_folding [endoplasmic reticulum membrane]

5667. PAS_chr4_0844_Post_translation_PSTA_sec_BIP_NEFS_complex
   12 H2O [cytoplasm] + 12 ATP [cytoplasm] + PAS_chr4_0844_translocate_3 [cytoplasm] → 12 H+ [cytoplasm] + 12 Phosphate [cytoplasm] + 12 ADP [cytoplasm] + PAS_chr4_0844 [endoplasmic reticulum]

5668. PAS_chr4_0844_Signal peptidase
   H2O [cytoplasm] + PAS_chr4_0844_translocate_3 [cytoplasm] → PAS_chr4_0844 [endoplasmic reticulum] + PAS_chr4_0844_sp [endoplasmic reticulum]

5669. PAS_chr4_0844_export sp to cytosol
   PAS_chr4_0844_sp [endoplasmic reticulum] → PAS_chr4_0844_sp [cytoplasm]

5670. PAS_chr4_0844_DSB_Survaliancecplx formation of misfoled protein_Yos9p_Hrd1p_Hrd3p
   8 Ubiquitin_for_Transfer [cytoplasm] + PAS_chr4_0844_DSB_misf_G5 [endoplasmic reticulum] → 8 Ubiquitin [cytoplasm] + PAS_chr4_0844_DSB_misf_G6 [cytoplasm]

5671. PAS_chr4_0844_DSB_COPII_common_ERGLA_Sec12p_Sar1p_Sec23p_Sec24p_Erv29p COPII formation
   PAS_chr4_0844_DSB_COP_coated [endoplasmic reticulum] → PAS_chr4_0844_DSB_COP_coated [cytoplasm]

5672. PAS_chr4_0844_DSB_COPII_common_ERGLA_Ypt1p_Uso1p_Bet3p_Bet5p_Trs20p_Trs23p_Trs31p_Trs33p COPII fusion
   H2O [cytoplasm] + GTP [cytoplasm] + PAS_chr4_0844_DSB_COP_coated [cytoplasm] → H+ [cytoplasm] + Phosphate [cytoplasm] + GDP [cytoplasm] + PAS_chr4_0844_DSB [Golgi]

5673. PAS chr4 0844 DSB mature GLER COPI formation Arf1p Gea2p Rer1p Erd2p Cop1p Sec26p Sec27p Sec21p Ret2p Sec28p Ret3p
   2 H2O [cytoplasm] + 2 GTP [cytoplasm] + PAS_chr4_0844_DSB_mature [Golgi] → 2 H+ [cytoplasm] + 2 Phosphate [cytoplasm] + 2 GDP [cytoplasm] + PAS_chr4_0844_DSB_mature_COPI_G1 [cytoplasm]

5674. PAS chr4 0844 DSB mature GLER COPI uncoating and fission Rer1p Ret2p Cop1p Sec27p Sec21p Bet1p
   PAS_chr4_0844_DSB_mature_COPI_G1 [cytoplasm] → PAS_chr4_0844_mature [endoplasmic reticulum]

5675. Importing PAS_c121_0005 into n
   PAS_c121_0005_peptide [cytoplasm] → PAS_c121_0005_peptide [nucleus]

5676. export PAS_c121_0005 subunit from n
   PAS_c121_0005_subunit [nucleus] → PAS_c121_0005_subunit [cytoplasm]

5677. Importing PAS_chr1-1_0004 into n
   PAS_chr1-1_0004_peptide [cytoplasm] → PAS_chr1-1_0004_peptide [nucleus]

5678. export PAS_chr1-1_0004 subunit from n
   PAS_chr1-1_0004_subunit [nucleus] → PAS_chr1-1_0004_subunit [cytoplasm]

5679. export PAS_chr1-1_0004 subunit from n
   PAS_chr1-1_0004_subunit [nucleus] → PAS_chr1-1_0004_subunit [cytoplasm]

5680. Importing PAS_chr1-1_0022 into n
   PAS_chr1-1_0022_peptide [cytoplasm] → PAS_chr1-1_0022_peptide [nucleus]

5681. export PAS_chr1-1_0022 subunit from n
   PAS_chr1-1_0022_subunit [nucleus] → PAS_chr1-1_0022_subunit [cytoplasm]

5682. export PAS_chr1-1_0022 subunit from n
   PAS_chr1-1_0022_subunit [nucleus] → PAS_chr1-1_0022_subunit [cytoplasm]

5683. Importing PAS_chr1-1_0046 into n
   PAS_chr1-1_0046_peptide [cytoplasm] → PAS_chr1-1_0046_peptide [nucleus]

5684. export PAS_chr1-1_0046 subunit from n
   PAS_chr1-1_0046_subunit [nucleus] → PAS_chr1-1_0046_subunit [cytoplasm]

5685. export PAS_chr1-1_0046 subunit from n
   PAS_chr1-1_0046_subunit [nucleus] → PAS_chr1-1_0046_subunit [cytoplasm]

5686. Importing PAS_chr1-1_0058 into n
   PAS_chr1-1_0058_peptide [cytoplasm] → PAS_chr1-1_0058_peptide [nucleus]

5687. export PAS_chr1-1_0058 subunit from n
   PAS_chr1-1_0058_subunit [nucleus] → PAS_chr1-1_0058_subunit [cytoplasm]

5688. export PAS_chr1-1_0058 subunit from n
   PAS_chr1-1_0058_subunit [nucleus] → PAS_chr1-1_0058_subunit [cytoplasm]

5689. Importing PAS_chr1-1_0061 into n
   PAS_chr1-1_0061_peptide [cytoplasm] → PAS_chr1-1_0061_peptide [nucleus]

5690. export PAS_chr1-1_0061 subunit from n
   PAS_chr1-1_0061_subunit [nucleus] → PAS_chr1-1_0061_subunit [cytoplasm]

5691. export PAS_chr1-1_0061 subunit from n
   PAS_chr1-1_0061_subunit [nucleus] → PAS_chr1-1_0061_subunit [cytoplasm]

5692. Importing PAS_chr1-1_0065 into n
   PAS_chr1-1_0065_peptide [cytoplasm] → PAS_chr1-1_0065_peptide [nucleus]

5693. export PAS_chr1-1_0065 subunit from n
   PAS_chr1-1_0065_subunit [nucleus] → PAS_chr1-1_0065_subunit [cytoplasm]

5694. export PAS_chr1-1_0065 subunit from n
   PAS_chr1-1_0065_subunit [nucleus] → PAS_chr1-1_0065_subunit [cytoplasm]

5695. Importing PAS_chr1-1_0088 into n
   PAS_chr1-1_0088_peptide [cytoplasm] → PAS_chr1-1_0088_peptide [nucleus]

5696. export PAS_chr1-1_0088 subunit from n
   PAS_chr1-1_0088_subunit [nucleus] → PAS_chr1-1_0088_subunit [cytoplasm]

5697. export PAS_chr1-1_0088 subunit from n
   PAS_chr1-1_0088_subunit [nucleus] → PAS_chr1-1_0088_subunit [cytoplasm]

5698. Importing PAS_chr1-1_0179 into n
   PAS_chr1-1_0179_peptide [cytoplasm] → PAS_chr1-1_0179_peptide [nucleus]

5699. export PAS_chr1-1_0179 subunit from n
   PAS_chr1-1_0179_subunit [nucleus] → PAS_chr1-1_0179_subunit [cytoplasm]

5700. export PAS_chr1-1_0179 subunit from n
   PAS_chr1-1_0179_subunit [nucleus] → PAS_chr1-1_0179_subunit [cytoplasm]

5701. Importing PAS_chr1-1_0187 into n
   PAS_chr1-1_0187_peptide [cytoplasm] → PAS_chr1-1_0187_peptide [nucleus]

5702. export PAS_chr1-1_0187 subunit from n
   PAS_chr1-1_0187_subunit [nucleus] → PAS_chr1-1_0187_subunit [cytoplasm]

5703. export PAS_chr1-1_0187 subunit from n
   PAS_chr1-1_0187_subunit [nucleus] → PAS_chr1-1_0187_subunit [cytoplasm]

5704. Importing PAS_chr1-1_0291 into n
   PAS_chr1-1_0291_peptide [cytoplasm] → PAS_chr1-1_0291_peptide [nucleus]

5705. export PAS_chr1-1_0291 subunit from n
   PAS_chr1-1_0291_subunit [nucleus] → PAS_chr1-1_0291_subunit [cytoplasm]

5706. export PAS_chr1-1_0291 subunit from n
   PAS_chr1-1_0291_subunit [nucleus] → PAS_chr1-1_0291_subunit [cytoplasm]

5707. Importing PAS_chr1-1_0292 into n
   PAS_chr1-1_0292_peptide [cytoplasm] → PAS_chr1-1_0292_peptide [nucleus]

5708. export PAS_chr1-1_0292 subunit from n
   PAS_chr1-1_0292_subunit [nucleus] → PAS_chr1-1_0292_subunit [cytoplasm]

5709. export PAS_chr1-1_0292 subunit from n
   PAS_chr1-1_0292_subunit [nucleus] → PAS_chr1-1_0292_subunit [cytoplasm]

5710. Importing PAS_chr1-1_0331 into n
   PAS_chr1-1_0331_peptide [cytoplasm] → PAS_chr1-1_0331_peptide [nucleus]

5711. export PAS_chr1-1_0331 subunit from n
   PAS_chr1-1_0331_subunit [nucleus] → PAS_chr1-1_0331_subunit [cytoplasm]

5712. export PAS_chr1-1_0331 subunit from n
   PAS_chr1-1_0331_subunit [nucleus] → PAS_chr1-1_0331_subunit [cytoplasm]

5713. Importing PAS_chr1-1_0335 into n
   PAS_chr1-1_0335_peptide [cytoplasm] → PAS_chr1-1_0335_peptide [nucleus]

5714. export PAS_chr1-1_0335 subunit from n
   PAS_chr1-1_0335_subunit [nucleus] → PAS_chr1-1_0335_subunit [cytoplasm]

Subsystem: Transport